EC_HMR (SysBioChalmers/EnzymeConstrained_humanModels): Estrogen metabolism
Organism: Homo sapiens
4 reactions.
The model file names no subsystems; reactions are grouped by the subsystem or pathway that their identifiers have in BiGG, VMH, KEGG or MetaCyc, so a group may be only a fragment of its pathway.

1. HMR_2064
   estrone-2,3-semiquinone + O2 → estrone-2,3-quinone + O2-  (cytosol)

2. HMR_2079
   estrone-3,4-semiquinone + O2 → estrone-3,4-quinone + O2-  (cytosol)

3. HMR_2091
   17beta-estradiol-3,4-semiquinone + O2 → 17beta-estradiol-3,4-quinone + O2-  (cytosol)

4. HMR_2102
   17beta-estradiol-2,3-semiquinone + O2 → 17beta-estradiol-2,3-quinone + O2-  (cytosol)